Cardiolipin Biosynthesis CL(14:0/22:5(4Z,7Z,10Z,13Z,16Z)/22:5(7Z,10Z,13Z,16Z,19Z)/18:2(9Z,12Z)) (SMP0221115)

Organism: Homo sapiens
Category: Metabolite Pathway / Metabolic

Description
Cardiolipin (CL) is an important component of the inner mitochondrial membrane where it constitutes about 20% of the total lipid composition. It is essential for the optimal function of numerous enzymes that are involved in mitochondrial energy metabolism (Wikipedia). Cardiolipin biosynthesis occurs mainly in the mitochondria, but there also exists an alternative synthesis route for CDP-diacylglycerol that takes place in the endoplasmic reticulum. This second route may supplement this pathway. All membrane-localized enzymes are coloured dark green in the image. First, dihydroxyacetone phosphate (or glycerone phosphate) from glycolysis is used by the cytosolic enzyme glycerol-3-phosphate dehydrogenase [NAD(+)] to synthesize sn-glycerol 3-phosphate. Second, the mitochondrial outer membrane enzyme glycerol-3-phosphate acyltransferase esterifies an acyl-group to the sn-1 position of sn-glycerol 3-phosphate to form 1-acyl-sn-glycerol 3-phosphate (lysophosphatidic acid or LPA). Third, the enzyme 1-acyl-sn-glycerol-3-phosphate acyltransferase converts LPA into phosphatidic acid (PA or 1,2-diacyl-sn-glycerol 3-phosphate) by esterifying an acyl-group to the sn-2 position of the glycerol backbone. PA is then transferred to the inner mitochondrial membrane to continue cardiolipin synthesis. Fourth, magnesium-dependent phosphatidate cytidylyltransferase catalyzes the conversion of PA into CDP-diacylglycerol. Fifth, CDP-diacylglycerol--glycerol-3-phosphate 3-phosphatidyltransferase synthesizes phosphatidylglycerophosphate (PGP). Sixth, phosphatidylglycerophosphatase and protein-tyrosine phosphatase dephosphorylates PGP to form phosphatidylglycerol (PG). Last, cardiolipin synthase catalyzes the synthesis of cardiolipin by transferring a phosphatidyl group from a second CDP-diacylglycerol to PG. It requires a divalent metal cation cofactor.

Proteins
Glycerol-3-phosphate dehydrogenase [NAD(+)], cytoplasmic (GPD1, P21695); 1-Acyl-sn-glycerol-3-phosphate acyltransferase epsilon (AGPAT5, Q9NUQ2); Phosphatidate cytidylyltransferase 2 (CDS2, O95674); CDP-diacylglycerol--glycerol-3-phosphate 3-phosphatidyltransferase, mitochondrial (PGS1, Q32NB8); Phosphatidylglycerophosphatase and protein-tyrosine phosphatase 1 (PTPMT1, Q8WUK0); Cardiolipin synthase (CRLS1, Q9UJA2); Glycerol-3-phosphate acyltransferase

Genes in the diagram
GPAM

Metabolites
CDP-DG(14:0/18:1(9Z)); Coenzyme A; Cytidine monophosphate; Cytidine triphosphate; Dihydroxyacetone phosphate; Glycerol 3-phosphate; Hydrogen Ion; LysoPA(14:0/0:0); NAD; NADH; Oleoyl-CoA; PA(14:0/18:1(9Z)); PG(16:0/16:0); PGP(14:0/18:1(9Z)); Phosphate; Pyrophosphate; Tetradecanoyl-CoA ; Water

Reactions among these elements
1. Dihydroxyacetone phosphate + NADH => Glycerol 3-phosphate + NAD; catalysed by Glycerol-3-phosphate dehydrogenase [NAD(+)], cytoplasmic (GPD1)
2. CDP-DG(14:0/18:1(9Z)) + Glycerol 3-phosphate => PGP(14:0/18:1(9Z)) + Cytidine monophosphate; catalysed by CDP-diacylglycerol--glycerol-3-phosphate 3-phosphatidyltransferase, mitochondrial
3. Tetradecanoyl-CoA  + Glycerol 3-phosphate => Coenzyme A + LysoPA(14:0/0:0); catalysed by Glycerol-3-phosphate acyltransferase (GPAM), glycerol-3-phosphate acyltransferase
4. LysoPA(14:0/0:0) + Oleoyl-CoA => Coenzyme A + PA(14:0/18:1(9Z)); catalysed by 1-Acyl-sn-glycerol-3-phosphate acyltransferase epsilon

References
PMID 16678169, PMID 21173190, PMID 22409430, PMID 18238778, PMID 24549054, PMID 7772607, PMID 14702039, PMID 17974005